EMBL GEMs Grimontia hollisae ATCC 33564: Inorganic Ion Transport and Metabolism
Organism: Grimontia hollisae ATCC 33564
33 reactions and 33 genes.
The model file names no subsystems; reactions are grouped by the subsystem or pathway that their identifiers have in BiGG, VMH, KEGG or MetaCyc, so a group may be only a fragment of its pathway.

1. Arsenate reductase (ASR), EC 1.20.4.1
   Arsenate + 2 Reduced glutathione -> Arsenite + Oxidized glutathione + H2O  (cytosol)
   Genes: arsC [WP_005506781_1]

2. Calcium / sodium antiporter (1:1) (CAt6pp)
   Calcium [cytosol] + Sodium [periplasm] <-> Sodium [cytosol] + Calcium [periplasm]
   Genes: AL542_RS07735 [WP_005502190_1]

3. Chloride transport out via proton antiport (2:1) (periplasm) (CLt3_2pp)
   H+ [cytosol] + 2 Chloride [periplasm] -> 2 Chloride [cytosol] + H+ [periplasm]

4. Cobalt (Co+2) transport out via proton antiport (periplasm) (COBALT2t3pp)
   Co2+ [cytosol] + H+ [periplasm] -> H+ [cytosol] + Co2+ [periplasm]
   Genes: fieF [WP_040528038_1]

5. Iron (III) transport via ABC system (periplasm to cytoplasm) (FE3abcpp), EC 3.6.3.30
   ATP [cytosol] + H2O [cytosol] + Fe3+ [periplasm] -> ADP [cytosol] + Fe3+ [cytosol] + H+ [cytosol] + Phosphate [cytosol]
   Genes: AL542_RS07385 [WP_005502079_1] and AL542_RS07390 [WP_040528173_1] and AL542_RS07395 [WP_040528175_1]

6. Iron transport from ferric-dicitrate via ABC system (periplasm) (FE3DCITabcpp)
   ATP [cytosol] + H2O [cytosol] + Fe(III)dicitrate [periplasm] -> ADP [cytosol] + 2 Citrate [cytosol] + Fe3+ [cytosol] + H+ [cytosol] + Phosphate [cytosol]
   Genes: fhuB [WP_005505276_1] and AL542_RS16765 [WP_005505278_1] and WP_081456035.1

7. Fe-enterobactin transport via ABC system (periplasm) (FEENTERabcpp), EC 3.6.3.34
   ATP [cytosol] + H2O [cytosol] + Fe-enterobactin [periplasm] -> ADP [cytosol] + Fe-enterobactin [cytosol] + H+ [cytosol] + Phosphate [cytosol]

8. Fe-enterobactin reduction (Fe(III)-unloading) (FEENTERR3)
   2 Fe-enterobactin + Reduced riboflavin -> 2 Enterochelin + 2 Fe2+ + 2 H+ + Riboflavin  (cytosol)

9. Glycosyl transferase (ENTERGLCT1)
   Enterochelin + UDPglucose -> H+ + UDP + Enterobactin monoglycosylated  (cytosol)

10. Glycosyl transferase (ENTERGLCT2)
   UDPglucose + Enterobactin monoglycosylated -> H+ + UDP + Salmochelin-S4  (cytosol)

11. Iron (Fe+2) transport out via proton antiport (periplasm) (FE2t3pp)
   Fe2+ [cytosol] + H+ [periplasm] -> H+ [cytosol] + Fe2+ [periplasm]
   Genes: fieF [WP_040528038_1]

12. Iron (II) transport via ABC system (periplasm) (FE2abcpp)
   ATP [cytosol] + H2O [cytosol] + Fe2+ [periplasm] -> ADP [cytosol] + Fe2+ [cytosol] + H+ [cytosol] + Phosphate [cytosol]
   Genes: feoB [WP_005506306_1]

13. Enterochelin transport (secretion periplasm) (FEENTERtex)
   Enterochelin [periplasm] + H+ [periplasm] -> H+ [cytosol] + Enterochelin [extracellular space]
   Genes: tolC [WP_005503997_1]

14. Mercury (Hg+2) transport out via proton antiport (periplasm) (HG2t3pp)
   Hg2+ [cytosol] + H+ [periplasm] -> H+ [cytosol] + Hg2+ [periplasm]
   Genes: fieF [WP_040528038_1]

15. Magnesium (Mg+2) ABC transporter (ubtake, periplasm) (MG2uabcpp), EC 3.6.3.2
   ATP [cytosol] + H2O [cytosol] + Magnesium [periplasm] -> ADP [cytosol] + H+ [cytosol] + Magnesium [cytosol] + Phosphate [cytosol]
   Genes: AL542_RS04875 [WP_005506445_1]

16. Manganese (Mn+2) transport out via proton antiport (periplasm) (MN2t3pp)
   Mn2+ [cytosol] + H+ [periplasm] -> H+ [cytosol] + Mn2+ [periplasm]
   Genes: fieF [WP_040528038_1]

17. Molybdate transport via ABC system (periplasm) (MOBDabcpp), EC 3.6.3.29
   ATP [cytosol] + H2O [cytosol] + Molybdate [periplasm] -> ADP [cytosol] + H+ [cytosol] + Molybdate [cytosol] + Phosphate [cytosol]
   Genes: modC [WP_005502638_1] and modB [WP_005502640_1] and modA [WP_005502642_1]

18. Sodium proton antiporter (H:NA is 1.5) (periplasm) (NAt3_1p5pp)
   2 Sodium [cytosol] + 3 H+ [periplasm] -> 3 H+ [cytosol] + 2 Sodium [periplasm]
   Genes: nhaB [WP_005503440_1]

19. Sodium proton antiporter (H:NA is 2) (periplasm) (NAt3_2pp)
   Sodium [cytosol] + 2 H+ [periplasm] -> 2 H+ [cytosol] + Sodium [periplasm]
   Genes: nhaA [WP_005503891_1]

20. Sodium transport out via proton antiport (cytoplasm to periplasm) (NAt3pp)
   Sodium [cytosol] + H+ [periplasm] -> H+ [cytosol] + Sodium [periplasm]
   Genes: AL542_RS10105 [WP_005501003_1] or AL542_RS08075 [WP_005502301_1] or emrD [WP_005505682_1] or punC [WP_005505771_1]

21. Ammonia reversible transport (periplasm) (NH4tpp)
   Ammonium [periplasm] <-> Ammonium [cytosol]
   Genes: none (spontaneous)

22. Nickle (Ni+2) transport out via proton antiport (periplasm) (NI2t3pp)
   Nickel [cytosol] + H+ [periplasm] -> H+ [cytosol] + Nickel [periplasm]
   Genes: fieF [WP_040528038_1]

23. NO transport (diffusion) (NOtpp)
   Nitric oxide [periplasm] <-> Nitric oxide [cytosol]
   Genes: none (spontaneous)

24. O2 transport via diffusion (periplasm) (O2tpp)
   O2 [periplasm] <-> O2 [cytosol]
   Genes: none (spontaneous)

25. Phosphate transport via ABC system (uptake, periplasm) (PIuabcpp), EC 3.6.3.27
   ATP [cytosol] + H2O [cytosol] + Phosphate [periplasm] -> ADP [cytosol] + H+ [cytosol] + 2 Phosphate [cytosol]
   Genes: pstB [WP_005507034_1] and AL542_RS06505 [WP_005507038_1] and AL542_RS06525 [WP_005507059_1] and pstA [WP_040529217_1]

26. Salmochelin S4 transport secretion periplasm (SALCHS4tex)
   H+ [periplasm] + Salmochelin-S4 [periplasm] -> H+ [cytosol] + Salmochelin-S4 [extracellular space]

27. Sulfate transport via ABC system (periplasm) (SULabcpp), EC 3.6.3.25
   ATP [cytosol] + H2O [cytosol] + Sulfate [periplasm] -> ADP [cytosol] + H+ [cytosol] + Phosphate [cytosol] + Sulfate [cytosol]
   Genes: modC [WP_005502638_1] and modB [WP_005502640_1] and modA [WP_005502642_1]

28. Cadmium (Cd+2) transport out via proton antiport (periplasm) (CD2t3pp)
   Cadmium [cytosol] + H+ [periplasm] -> H+ [cytosol] + Cadmium [periplasm]
   Genes: fieF [WP_040528038_1]

29. Cadmium (+2) transport in via permease (no H+) (CD2tpp)
   Cadmium [periplasm] -> Cadmium [cytosol]

30. Potassium transport in via proton symport (periplasm) (Kt2pp)
   H+ [periplasm] + Potassium [periplasm] -> H+ [cytosol] + Potassium [cytosol]
   Genes: trkA [WP_005500719_1] or (trkA [WP_005500719_1] and AL542_RS09595 [WP_005500823_1]) or (trkA [WP_005500719_1] and AL542_RS14930 [WP_005503247_1]) or (trkA [WP_005500719_1] and AL542_RS09595 [WP_005500823_1] and AL542_RS14930 [WP_005503247_1])

31. Potassium transport out via proton antiport (periplasm) (Kt3pp)
   Potassium [cytosol] + H+ [periplasm] -> H+ [cytosol] + Potassium [periplasm]
   Genes: AL542_RS10105 [WP_005501003_1] or kefB [WP_005501313_1] or emrD [WP_005505682_1] or punC [WP_005505771_1] or AL542_RS04630 [WP_005506357_1]

32. Zinc (Zn+2) transport out via proton antiport (periplasm) (ZN2t3pp)
   Zinc [cytosol] + H+ [periplasm] -> H+ [cytosol] + Zinc [periplasm]
   Genes: fieF [WP_040528038_1]

33. Zinc (Zn+2) transport via ABC system (periplasm) (ZNabcpp), EC 3.6.3.5
   ATP [cytosol] + H2O [cytosol] + Zinc [periplasm] -> ADP [cytosol] + H+ [cytosol] + Phosphate [cytosol] + Zinc [cytosol]
   Genes: WP_005506312.1 and znuC [WP_005506314_1] and znuB [WP_005506320_1]

Genes: arsC, AL542_RS07735, fieF, feoB, AL542_RS07385, AL542_RS07390, AL542_RS07395, fhuB, AL542_RS16765, WP_081456035.1, tolC, trkA, AL542_RS09595, AL542_RS14930, AL542_RS10105, kefB, emrD, punC, AL542_RS04630, AL542_RS04875, modC, modB, modA, nhaB, nhaA, AL542_RS08075, pstB, AL542_RS06505, AL542_RS06525, pstA, WP_005506312.1, znuC, znuB